Microbial metabolism in diverse environments - Pandoraea pnomenusa RB38 (part 3 of 3)
KEGG pathway ppno01120
Organism: Pandoraea pnomenusa RB38 (Prokaryotes > Bacteria > Betaproteobacteria > Pandoraea)
Derived from the reference map by orthology, which does not show that the pathway is active here.

Further reactions:
* Ethanol <=> Acetaldehyde. Ethanol + NAD+ <=> Acetaldehyde + NADH + H+ (R00754, EC 1.1.1.1). Catalysed by S-(hydroxymethyl)glutathione dehydrogenase / alcohol dehydrogenase: DA70_20165; alcohol dehydrogenase, propanol-preferring: DA70_04090; alcohol dehydrogenase: DA70_18460.
* D-Fructose 1-phosphate <=> Glycerone phosphate. D-Fructose 1-phosphate <=> Glycerone phosphate + D-Glyceraldehyde (R02568, EC 4.1.2.13). Catalysed by fructose-bisphosphate aldolase, class II: DA70_23035.
* alpha-D-Glucose <=> beta-D-Glucose (R01602, EC 5.1.3.3). Catalysed by aldose 1-epimerase: DA70_19205.
* beta-D-Glucose <=> D-Glucono-1,5-lactone. beta-D-Glucose + NAD+ <=> D-Glucono-1,5-lactone + NADH + H+ (R01520, EC 1.1.1.47). Catalysed by glucose 1-dehydrogenase: DA70_00090.
* beta-D-Glucose <=> D-Glucono-1,5-lactone. beta-D-Glucose + NADP+ <=> D-Glucono-1,5-lactone + NADPH + H+ (R01521, EC 1.1.1.47). Catalysed by glucose 1-dehydrogenase: DA70_00090.
* beta-D-Glucose <=> beta-D-Glucose 6-phosphate. ATP + beta-D-Glucose <=> ADP + beta-D-Glucose 6-phosphate (R01600, EC 2.7.1.2). Catalysed by glucokinase: DA70_10650.
* alpha-D-Glucose <=> alpha-D-Glucose 6-phosphate. ATP + alpha-D-Glucose <=> ADP + alpha-D-Glucose 6-phosphate (R01786, EC 2.7.1.2). Catalysed by glucokinase: DA70_10650.
* D-Glucose 1-phosphate <=> alpha-D-Glucose 6-phosphate (R00959, EC 5.4.2.2). Catalysed by phosphomannomutase / phosphoglucomutase: DA70_19870.
* Butanal <=> Butanoyl-CoA. Butanal + CoA + NAD+ <=> Butanoyl-CoA + NADH + H+ (R01172, EC 1.2.1.10). Catalysed by acetaldehyde dehydrogenase: DA70_08965, DA70_24485.
* Butanoyl-CoA <=> Crotonoyl-CoA. Butanoyl-CoA + NAD+ <=> Crotonoyl-CoA + NADH + H+ (R01171, EC 1.3.1.44). Catalysed by enoyl-[acyl-carrier protein] reductase / trans-2-enoyl-CoA reductase (NAD+): DA70_23345.
* Benzoyl phosphate <=> Benzoate. Benzoyl phosphate + H2O <=> Benzoate + Orthophosphate (R01421, EC 3.6.1.7). Catalysed by acylphosphatase: DA70_03030, DA70_18570.
* Pyridoxine <=> Pyridoxal. Pyridoxine + NADP+ <=> Pyridoxal + NADPH + H+ (R01708, EC 1.1.1.65). Catalysed by pyridoxine 4-dehydrogenase: DA70_05480.
* 4-Pyridoxate <=> 2-Methyl-3-hydroxy-5-formylpyridine-4-carboxylate. 4-Pyridoxate + Acceptor <=> 2-Methyl-3-hydroxy-5-formylpyridine-4-carboxylate + Reduced acceptor (R02993, EC 1.1.99.42). Catalysed by 4-pyridoxate dehydrogenase: DA70_00425.
* Pyridoxamine <=> Pyridoxal. Pyridoxamine + H2O + Oxygen <=> Pyridoxal + Ammonia + Hydrogen peroxide (R01710, EC 1.4.3.5). Catalysed by pyridoxamine 5'-phosphate oxidase: DA70_23360.
* Pyridoxine <=> Pyridoxal. Pyridoxine + Oxygen <=> Pyridoxal + Hydrogen peroxide (R01711, EC 1.4.3.5). Catalysed by pyridoxamine 5'-phosphate oxidase: DA70_23360.
* L-Homoserine <=> O-Phospho-L-homoserine. ATP + L-Homoserine <=> ADP + O-Phospho-L-homoserine (R01771, EC 2.7.1.39). Catalysed by homoserine kinase type II: DA70_00645.
* O-Phospho-L-homoserine <=> L-Threonine. O-Phospho-L-homoserine + H2O <=> L-Threonine + Orthophosphate (R01466, EC 4.2.3.1). Catalysed by threonine synthase: DA70_05510, DA70_13835.
* L-Threonine <=> Glycine. L-Threonine <=> Glycine + Acetaldehyde (R00751, EC 4.1.2.48). Catalysed by threonine aldolase: DA70_00605, DA70_13300.
* L-Homoserine <=> L-Aspartate 4-semialdehyde. L-Homoserine + NAD+ <=> L-Aspartate 4-semialdehyde + NADH + H+ (R01773, EC 1.1.1.3). Catalysed by homoserine dehydrogenase: DA70_05515.
* L-Homoserine <=> L-Aspartate 4-semialdehyde. L-Homoserine + NADP+ <=> L-Aspartate 4-semialdehyde + NADPH + H+ (R01775, EC 1.1.1.3). Catalysed by homoserine dehydrogenase: DA70_05515.
* L-Homoserine <=> O-Succinyl-L-homoserine. Succinyl-CoA + L-Homoserine <=> CoA + O-Succinyl-L-homoserine (R01777, EC 2.3.1.46). Catalysed by homoserine O-acetyltransferase/O-succinyltransferase: metX (DA70_15050).
* (S)-Lactate <=> Pyruvate. (S)-Lactate + NAD+ <=> Pyruvate + NADH + H+ (R00703, EC 1.1.1.27). Catalysed by L-lactate dehydrogenase: DA70_04845.
* 2,4-Diketo-3-deoxy-L-fuconate <=> (S)-Lactate. 2,4-Diketo-3-deoxy-L-fuconate + H2O <=> (S)-Lactate + Pyruvate (R10691, EC 3.7.1.26). Catalysed by 2,4-didehydro-3-deoxy-L-rhamnonate hydrolase: DA70_03560.
* 4-Hydroxyphenylacetate <=> 3,4-Dihydroxyphenylacetate. 4-Hydroxyphenylacetate + Oxygen + NADH + H+ <=> 3,4-Dihydroxyphenylacetate + NAD+ + H2O (R02698, EC 1.14.14.9). Catalysed by 4-hydroxyphenylacetate 3-monooxygenase: DA70_08135.
* N-Succinyl-LL-2,6-diaminoheptanedioate <=> LL-2,6-Diaminoheptanedioate. N-Succinyl-LL-2,6-diaminoheptanedioate + H2O <=> Succinate + LL-2,6-Diaminoheptanedioate (R02734, EC 3.5.1.18). Catalysed by succinyl-diaminopimelate desuccinylase: DA70_05355.
* LL-2,6-Diaminoheptanedioate <=> meso-2,6-Diaminoheptanedioate (R02735, EC 5.1.1.7). Catalysed by diaminopimelate epimerase: DA70_15265.
* meso-2,6-Diaminoheptanedioate <=> L-Lysine. meso-2,6-Diaminoheptanedioate <=> L-Lysine + CO2 (R00451, EC 4.1.1.20). Catalysed by diaminopimelate decarboxylase: DA70_18045.
* 4-Hydroxy-3-methoxy-benzaldehyde <=> Vanillate. 4-Hydroxy-3-methoxy-benzaldehyde + NAD+ + H2O <=> Vanillate + NADH + H+ (R05699, EC 1.2.1.67). Catalysed by vanillin dehydrogenase: DA70_11110.
* Vanillate <=> 3,4-Dihydroxybenzoate. Vanillate + Oxygen + NADH + H+ <=> 3,4-Dihydroxybenzoate + NAD+ + H2O + Formaldehyde (R05274, EC 1.14.13.82). Catalysed by vanillate monooxygenase: DA70_15150; vanillate monooxygenase ferredoxin subunit: DA70_15155.
* L-Fuculose 1-phosphate <=> (S)-Lactaldehyde + Glycerone phosphate. L-Fuculose 1-phosphate <=> Glycerone phosphate + (S)-Lactaldehyde (R02262, EC 4.1.2.17). Catalysed by L-fuculose-phosphate aldolase: DA70_04370.
* 2-Carboxy-2,5-dihydro-5-oxofuran-2-acetate <=> 3-Carboxy-cis,cis-muconate (R03307, EC 5.5.1.2). Catalysed by 3-carboxy-cis,cis-muconate cycloisomerase: DA70_11075.
* 2-Carboxy-2,5-dihydro-5-oxofuran-2-acetate <=> 2-Oxo-2,3-dihydrofuran-5-acetate. 2-Carboxy-2,5-dihydro-5-oxofuran-2-acetate <=> 2-Oxo-2,3-dihydrofuran-5-acetate + CO2 (R03470, EC 4.1.1.44). Catalysed by 4-carboxymuconolactone decarboxylase: DA70_00775, DA70_04320, DA70_11070.
* 3-Hydroxy-3-(4-methylpent-3-en-1-yl)glutaryl-CoA <=> 7-Methyl-3-oxo-6-octenoyl-CoA. 3-Hydroxy-3-(4-methylpent-3-en-1-yl)glutaryl-CoA <=> 7-Methyl-3-oxo-6-octenoyl-CoA + Acetate (R08090, EC 4.1.3.4). Catalysed by hydroxymethylglutaryl-CoA lyase: DA70_14405.
* 7-Methyl-3-oxo-6-octenoyl-CoA <=> 5-Methylhex-4-enoyl-CoA + Acetyl-CoA. 7-Methyl-3-oxo-6-octenoyl-CoA + CoA <=> 5-Methylhex-4-enoyl-CoA + Acetyl-CoA (R08091, EC 2.3.1.16). Catalysed by acetyl-CoA acyltransferase: DA70_12345.
* (2E)-5-Methylhexa-2,4-dienoyl-CoA <=> 3-Hydroxy-5-methylhex-4-enoyl-CoA. (2E)-5-Methylhexa-2,4-dienoyl-CoA + H2O <=> 3-Hydroxy-5-methylhex-4-enoyl-CoA (R08093, EC 4.2.1.17). Catalysed by enoyl-CoA hydratase: DA70_18870.
* 5-Methyl-3-oxo-4-hexenoyl-CoA <=> 3-Methylcrotonyl-CoA. 5-Methyl-3-oxo-4-hexenoyl-CoA + CoA <=> 3-Methylcrotonyl-CoA + Acetyl-CoA (R08095, EC 2.3.1.16). Catalysed by acetyl-CoA acyltransferase: DA70_12345.
* (S)-4-Hydroxymandelate <=> 4-Hydroxyphenylglyoxylate. (S)-4-Hydroxymandelate + Acceptor <=> 4-Hydroxyphenylglyoxylate + Reduced acceptor (R04160, EC 1.1.99.31). Catalysed by (S)-mandelate dehydrogenase: DA70_09870.
* 4-Hydroxyphenylglyoxylate <=> 4-Hydroxybenzaldehyde. 4-Hydroxyphenylglyoxylate <=> 4-Hydroxybenzaldehyde + CO2 (R02672, EC 4.1.1.7). Catalysed by benzoylformate decarboxylase: DA70_15170.
* Chloranil <=> Tetrachlorohydroquinone. Tetrachlorohydroquinone + NAD+ <=> Chloranil + NADH + H+ (R11585, EC 1.1.1.404). Catalysed by tetrachlorobenzoquinone reductase: DA70_10510.
* 2-Chloromaleylacetate <=> 2-Maleylacetate. 2-Chloromaleylacetate + NADH <=> 2-Maleylacetate + NAD+ + Cl- (R05355, EC 1.3.1.32). Catalysed by maleylacetate reductase: DA70_09455.
* 2-Aminoethylphosphonate <=> Phosphonoacetaldehyde. 2-Aminoethylphosphonate + Pyruvate <=> Phosphonoacetaldehyde + L-Alanine (R04152, EC 2.6.1.37). Catalysed by 2-aminoethylphosphonate-pyruvate transaminase: DA70_09045, DA70_13440.
* O-Phospho-L-serine <=> 3-Phosphonooxypyruvate. O-Phospho-L-serine + 2-Oxoglutarate <=> 3-Phosphonooxypyruvate + L-Glutamate (R04173, EC 2.6.1.52). Catalysed by phosphoserine aminotransferase: DA70_10235.
* 2,3,4,5-Tetrahydrodipicolinate <=> (2S,4S)-4-Hydroxy-2,3,4,5-tetrahydrodipicolinate. 2,3,4,5-Tetrahydrodipicolinate + NAD+ + H2O <=> (2S,4S)-4-Hydroxy-2,3,4,5-tetrahydrodipicolinate + NADH + H+ (R04198, EC 1.17.1.8). Catalysed by 4-hydroxy-tetrahydrodipicolinate reductase: DA70_19400.
* 2,3,4,5-Tetrahydrodipicolinate <=> (2S,4S)-4-Hydroxy-2,3,4,5-tetrahydrodipicolinate. 2,3,4,5-Tetrahydrodipicolinate + NADP+ + H2O <=> (2S,4S)-4-Hydroxy-2,3,4,5-tetrahydrodipicolinate + NADPH + H+ (R04199, EC 1.17.1.8). Catalysed by 4-hydroxy-tetrahydrodipicolinate reductase: DA70_19400.
* Protoanemonin <=> cis-Acetylacrylate. Protoanemonin + H2O <=> cis-Acetylacrylate (R05510, EC 3.1.1.45). Catalysed by carboxymethylenebutenolidase: DA70_00675.
* 2-Bromomaleylacetate <=> 2-Maleylacetate. 2-Bromomaleylacetate + NADH + H+ <=> 2-Maleylacetate + NAD+ + Bromide (R07781, EC 1.3.1.32). Catalysed by maleylacetate reductase: DA70_09455.
* 2,3,4,5-Tetrahydrodipicolinate <=> N-Succinyl-2-L-amino-6-oxoheptanedioate. Succinyl-CoA + 2,3,4,5-Tetrahydrodipicolinate + H2O <=> CoA + N-Succinyl-2-L-amino-6-oxoheptanedioate (R04365, EC 2.3.1.117). Catalysed by 2,3,4,5-tetrahydropyridine-2,6-dicarboxylate N-succinyltransferase: DA70_05345.
* N-Succinyl-LL-2,6-diaminoheptanedioate <=> N-Succinyl-2-L-amino-6-oxoheptanedioate. N-Succinyl-LL-2,6-diaminoheptanedioate + 2-Oxoglutarate <=> N-Succinyl-2-L-amino-6-oxoheptanedioate + L-Glutamate (R04475, EC 2.6.1.17). Catalysed by acetylornithine/N-succinyldiaminopimelate aminotransferase: argD (DA70_21530); N-succinyldiaminopimelate aminotransferase: DA70_05340.
* (1E,3E)-4-Hydroxybuta-1,3-diene-1,2,4-tricarboxylate <=> (1E)-4-Oxobut-1-ene-1,2,4-tricarboxylate. (1E)-4-Oxobut-1-ene-1,2,4-tricarboxylate <=> (1E,3E)-4-Hydroxybuta-1,3-diene-1,2,4-tricarboxylate (R07839, EC 5.3.2.8). Catalysed by 4-oxalomesaconate tautomerase: DA70_15090.
* cis-4-Carboxymethylenebut-2-en-4-olide <=> 2-Maleylacetate. cis-4-Carboxymethylenebut-2-en-4-olide + H2O <=> 2-Maleylacetate (R03893, EC 3.1.1.45). Catalysed by carboxymethylenebutenolidase: DA70_00675.
* Chloroacetaldehyde <=> Chloroacetic acid. Chloroacetaldehyde + NAD+ + H2O <=> Chloroacetic acid + NADH + H+ (R05286, EC 1.2.1.3). Catalysed by aldehyde dehydrogenase (NAD+): DA70_05010, DA70_09905, DA70_23920.
* Chloroacetic acid <=> Glycolate. Chloroacetic acid + H2O <=> Glycolate + Hydrochloric acid (R05287, EC 3.8.1.2). Catalysed by 2-haloacid dehalogenase: DA70_05430, DA70_09435.
* trans-3-Chloro-2-propene-1-ol <=> trans-3-Chloroallyl aldehyde. trans-3-Chloro-2-propene-1-ol + NAD+ <=> trans-3-Chloroallyl aldehyde + NADH + H+ (R05233, EC 1.1.1.1). Catalysed by S-(hydroxymethyl)glutathione dehydrogenase / alcohol dehydrogenase: DA70_20165; alcohol dehydrogenase, propanol-preferring: DA70_04090; alcohol dehydrogenase: DA70_18460.
* trans-3-Chloroallyl aldehyde <=> trans-3-Chloroacrylic acid. trans-3-Chloroallyl aldehyde + H2O <=> trans-3-Chloroacrylic acid + 2 H+ (R05237, EC 1.2.1.3). Catalysed by aldehyde dehydrogenase (NAD+): DA70_05010, DA70_09905, DA70_23920.
* cis-3-Chloro-2-propene-1-ol <=> cis-3-Chloroallyl aldehyde. cis-3-Chloro-2-propene-1-ol + NAD+ <=> cis-3-Chloroallyl aldehyde + NADH + H+ (R05234, EC 1.1.1.1). Catalysed by S-(hydroxymethyl)glutathione dehydrogenase / alcohol dehydrogenase: DA70_20165; alcohol dehydrogenase, propanol-preferring: DA70_04090; alcohol dehydrogenase: DA70_18460.
* cis-3-Chloroallyl aldehyde <=> cis-3-Chloroacrylic acid. cis-3-Chloroallyl aldehyde + H2O <=> cis-3-Chloroacrylic acid + 2 H+ (R05238, EC 1.2.1.3). Catalysed by aldehyde dehydrogenase (NAD+): DA70_05010, DA70_09905, DA70_23920.
* 4-Hydroxyphthalate <=> 3-Hydroxybenzoate. 4-Hydroxyphthalate <=> 3-Hydroxybenzoate + CO2 (R05375, EC 4.1.1.55). Catalysed by 4,5-dihydroxyphthalate decarboxylase: DA70_09275.
* 2,4-Dichlorophenoxyacetate <=> 2,4-Dichlorophenol. 2,4-Dichlorophenoxyacetate + 2-Oxoglutarate + Oxygen <=> 2,4-Dichlorophenol + Glyoxylate + Succinate + CO2 (R05419, EC 1.14.11.-). Catalysed by 2,4-dichlorophenoxyacetate dioxygenase: DA70_11785.
* Fluorene <=> Fluoren-9-ol. Fluorene + Oxygen + NADH + H+ <=> Fluoren-9-ol + NAD+ + H2O (R05422, EC 1.14.12.12, 1.14.12.-). Catalysed by naphthalene 1,2-dioxygenase ferredoxin component: DA70_21380; naphthalene 1,2-dioxygenase ferredoxin reductase component: DA70_21365.
* Fluorene <=> (+)-(3S,4R)-cis-3,4-Dihydroxy-3,4-dihydrofluorene. Fluorene + Oxygen + NADH + H+ <=> (+)-(3S,4R)-cis-3,4-Dihydroxy-3,4-dihydrofluorene + NAD+ (R05423, EC 1.14.12.12). Catalysed by naphthalene 1,2-dioxygenase ferredoxin component: DA70_21380; naphthalene 1,2-dioxygenase ferredoxin reductase component: DA70_21365.
* Ethylbenzene <=> Styrene. Ethylbenzene <=> Styrene + 2 H+ (R05424, EC 1.14.12.12). Catalysed by naphthalene 1,2-dioxygenase ferredoxin component: DA70_21380; naphthalene 1,2-dioxygenase ferredoxin reductase component: DA70_21365.
* Ethylbenzene <=> (S)-1-Phenylethanol. Ethylbenzene + Oxygen + NADH + H+ <=> (S)-1-Phenylethanol + NAD+ + H2O (R05425, EC 1.14.12.12). Catalysed by naphthalene 1,2-dioxygenase ferredoxin component: DA70_21380; naphthalene 1,2-dioxygenase ferredoxin reductase component: DA70_21365.
* Acetophenone <=> 2-Hydroxyacetophenone. 2 Acetophenone + Oxygen <=> 2 2-Hydroxyacetophenone (R05427, EC 1.14.12.12). Catalysed by naphthalene 1,2-dioxygenase ferredoxin component: DA70_21380; naphthalene 1,2-dioxygenase ferredoxin reductase component: DA70_21365.
* Benzoylacetyl-CoA <=> Benzoyl-CoA. Benzoylacetyl-CoA + CoA <=> Benzoyl-CoA + Acetyl-CoA (R05506, EC 2.3.1.16). Catalysed by acetyl-CoA acyltransferase: DA70_12345.
* (S)-1-Phenylethanol <=> Acetophenone. (S)-1-Phenylethanol + Oxygen + NADH + H+ <=> Acetophenone + NAD+ + 2 H2O (R05426, EC 1.14.12.12). Catalysed by naphthalene 1,2-dioxygenase ferredoxin component: DA70_21380; naphthalene 1,2-dioxygenase ferredoxin reductase component: DA70_21365.
* 3-(2,3-Dihydroxyphenyl)propanoate <=> 2-Hydroxy-6-oxonona-2,4-diene-1,9-dioate. 3-(2,3-Dihydroxyphenyl)propanoate + Oxygen <=> 2-Hydroxy-6-oxonona-2,4-diene-1,9-dioate (R04376, EC 1.13.11.16). Catalysed by 2,3-dihydroxyphenylpropionate 1,2-dioxygenase: mhpB.
* 3-(3-Hydroxyphenyl)propanoic acid <=> 3-(2,3-Dihydroxyphenyl)propanoate. 3-(3-Hydroxyphenyl)propanoic acid + Oxygen + NADH + H+ <=> 3-(2,3-Dihydroxyphenyl)propanoate + H2O + NAD+ (R06786, EC 1.14.13.127). Catalysed by 3-(3-hydroxy-phenyl)propionate hydroxylase: DA70_11715, DA70_12890, DA70_14580, DA70_22915.
* Phenylpropanoate <=> cis-3-(Carboxy-ethyl)-3,5-cyclo-hexadiene-1,2-diol. Phenylpropanoate + Oxygen + NADH + H+ <=> cis-3-(Carboxy-ethyl)-3,5-cyclo-hexadiene-1,2-diol + NAD+ (R06782, EC 1.14.12.19). Catalysed by 3-phenylpropionate/trans-cinnamate dioxygenase ferredoxin reductase component: DA70_03300; 3-phenylpropionate/trans-cinnamate dioxygenase ferredoxin component: DA70_22080.
* 4-Chlorophenoxyacetate <=> 4-Chlorophenol. 4-Chlorophenoxyacetate + 2-Oxoglutarate + Oxygen <=> 4-Chlorophenol + Glyoxylate + Succinate + CO2 (R05493, EC 1.14.11.-). Catalysed by 2,4-dichlorophenoxyacetate dioxygenase: DA70_11785.
* cis-2-Chloro-4-carboxymethylenebut-2-en-1,4-olide <=> 2-Chloromaleylacetate. cis-2-Chloro-4-carboxymethylenebut-2-en-1,4-olide + H2O <=> 2-Chloromaleylacetate (R05511, EC 3.1.1.45). Catalysed by carboxymethylenebutenolidase: DA70_00675.
* trans-4-Carboxymethylenebut-2-en-4-olide <=> 2-Maleylacetate. trans-4-Carboxymethylenebut-2-en-4-olide + H2O <=> 2-Maleylacetate (R06838, EC 3.1.1.45). Catalysed by carboxymethylenebutenolidase: DA70_00675.
* 1-Carboxybiuret <=> Urea-1,3-dicarboxylate. 1-Carboxybiuret + H2O <=> Urea-1,3-dicarboxylate + Ammonia (R12333, EC 3.5.1.131). Catalysed by 1-carboxybiuret hydrolase: DA70_11690.
* Ferulate <=> Feruloyl-CoA. Ferulate + CoA + ATP <=> Feruloyl-CoA + Products of ATP breakdown (R05744, EC 6.2.1.34). Catalysed by trans-feruloyl-CoA synthase: DA70_03445, DA70_11105.
* 2,5-Dichloro-carboxymethylenebut-2-en-4-olide <=> 2,5-Dichloro-4-oxohex-2-enedioate. 2,5-Dichloro-carboxymethylenebut-2-en-4-olide + H2O <=> 2,5-Dichloro-4-oxohex-2-enedioate (R06835, EC 3.1.1.45). Catalysed by carboxymethylenebutenolidase: DA70_00675.
* 2,5-Dichloro-4-oxohex-2-enedioate <=> 2-Chloro-3-oxoadipate. 2,5-Dichloro-4-oxohex-2-enedioate + 2 NADH + 2 H+ <=> 2-Chloro-3-oxoadipate + Hydrochloric acid + 2 NAD+ (R06848, EC 1.3.1.32). Catalysed by maleylacetate reductase: DA70_09455.
* 1-Methylnaphthalene <=> cis-1,2-Dihydroxy-1,2-dihydro-8-methylnaphthalene. 1-Methylnaphthalene + Oxygen + NADH + H+ <=> cis-1,2-Dihydroxy-1,2-dihydro-8-methylnaphthalene + NAD+ (R06909, EC 1.14.12.12). Catalysed by naphthalene 1,2-dioxygenase ferredoxin component: DA70_21380; naphthalene 1,2-dioxygenase ferredoxin reductase component: DA70_21365.
* 1-Hydroxymethylnaphthalene <=> 1-Naphthaldehyde. 1-Hydroxymethylnaphthalene + NAD+ <=> 1-Naphthaldehyde + NADH + H+ (R06917, EC 1.1.1.1). Catalysed by S-(hydroxymethyl)glutathione dehydrogenase / alcohol dehydrogenase: DA70_20165; alcohol dehydrogenase, propanol-preferring: DA70_04090; alcohol dehydrogenase: DA70_18460.
* (2-Naphthyl)methanol <=> 2-Naphthaldehyde. (2-Naphthyl)methanol + NAD+ <=> 2-Naphthaldehyde + NADH + H+ (R06927, EC 1.1.1.1). Catalysed by S-(hydroxymethyl)glutathione dehydrogenase / alcohol dehydrogenase: DA70_20165; alcohol dehydrogenase, propanol-preferring: DA70_04090; alcohol dehydrogenase: DA70_18460.
* (2-Naphthyl)methanol <=> cis-1,2-Dihydroxy-1,2-dihydro-7-hydroxymethylnaphthalene. (2-Naphthyl)methanol + Oxygen + NADH + H+ <=> cis-1,2-Dihydroxy-1,2-dihydro-7-hydroxymethylnaphthalene + NAD+ (R06930, EC 1.14.12.12). Catalysed by naphthalene 1,2-dioxygenase ferredoxin component: DA70_21380; naphthalene 1,2-dioxygenase ferredoxin reductase component: DA70_21365.
* 2-Methylnaphthalene <=> cis-1,2-Dihydroxy-1,2-dihydro-7-methylnaphthalene. 2-Methylnaphthalene + Oxygen + NADH + H+ <=> cis-1,2-Dihydroxy-1,2-dihydro-7-methylnaphthalene + NAD+ (R06937, EC 1.14.12.12). Catalysed by naphthalene 1,2-dioxygenase ferredoxin component: DA70_21380; naphthalene 1,2-dioxygenase ferredoxin reductase component: DA70_21365.
* 2-Phenylacetamide <=> Phenylacetic acid. 2-Phenylacetamide + H2O <=> Phenylacetic acid + Ammonia (R02540, EC 3.5.1.4). Catalysed by amidase: DA70_03835, DA70_23445.
* (S)-Mandelate <=> alpha-Oxo-benzeneacetic acid. (S)-Mandelate + FMN <=> alpha-Oxo-benzeneacetic acid + Reduced FMN (R07664, EC 1.1.99.31). Catalysed by (S)-mandelate dehydrogenase: DA70_09870.
* alpha-Oxo-benzeneacetic acid <=> Benzaldehyde. alpha-Oxo-benzeneacetic acid <=> Benzaldehyde + CO2 (R01764, EC 4.1.1.7). Catalysed by benzoylformate decarboxylase: DA70_15170.
* Anthracene <=> Anthracene-cis-1,2-dihydrodiol. Anthracene + Oxygen + NADH + H+ <=> Anthracene-cis-1,2-dihydrodiol + NAD+ (R07704, EC 1.14.12.12). Catalysed by naphthalene 1,2-dioxygenase ferredoxin component: DA70_21380; naphthalene 1,2-dioxygenase ferredoxin reductase component: DA70_21365.
* Nitrobenzene <=> Catechol. Nitrobenzene + Oxygen + NADH + H+ <=> Catechol + Nitrite + NAD+ (R07706, EC 1.14.12.23). Catalysed by naphthalene 1,2-dioxygenase ferredoxin component: DA70_21380; naphthalene 1,2-dioxygenase ferredoxin reductase component: DA70_21365.
* Benzamide <=> Benzoate. Benzamide + H2O <=> Benzoate + Ammonia (R05590, EC 3.5.1.4). Catalysed by amidase: DA70_03835, DA70_23445.
* Trinitrotoluene <=> 4-Hydroxylamino-2,6-dinitrotoluene. Trinitrotoluene + 2 NADPH + 2 H+ <=> 4-Hydroxylamino-2,6-dinitrotoluene + 2 NADP+ + H2O (R08014, EC 1.-.-.-). Catalysed by N-ethylmaleimide reductase: DA70_19655.
* Trinitrotoluene <=> 4-Hydroxylamino-2,6-dinitrotoluene. Trinitrotoluene + 2 NADH + 2 H+ <=> 4-Hydroxylamino-2,6-dinitrotoluene + 2 NAD+ + H2O (R08017, EC 1.-.-.-). Catalysed by N-ethylmaleimide reductase: DA70_19655.
* Trinitrotoluene <=> 2-Hydroxylamino-4,6-dinitrotoluene. Trinitrotoluene + 2 NADH + 2 H+ <=> 2-Hydroxylamino-4,6-dinitrotoluene + 2 NAD+ + H2O (R08042, EC 1.-.-.-). Catalysed by N-ethylmaleimide reductase: DA70_19655.
* 5-Fluoromuconolactone <=> 2-Maleylacetate. 5-Fluoromuconolactone + H2O <=> 2-Maleylacetate + Hydrofluoric acid (R08120, EC 3.1.1.45). Catalysed by carboxymethylenebutenolidase: DA70_00675.
* 4-Fluoromuconolactone <=> 2-Maleylacetate. 4-Fluoromuconolactone + H2O <=> 2-Maleylacetate + Hydrofluoric acid (R08121, EC 3.1.1.45). Catalysed by carboxymethylenebutenolidase: DA70_00675.
* 2-Dehydro-3-deoxy-L-fuconate <=> 2,4-Diketo-3-deoxy-L-fuconate. 2-Dehydro-3-deoxy-L-fuconate + NAD+ <=> 2,4-Diketo-3-deoxy-L-fuconate + NADH + H+ (R10690, EC 1.1.1.434). Catalysed by 2-dehydro-3-deoxy-L-fuconate 4-dehydrogenase: DA70_05920.
* 2,3,5-Trichlorodienelactone <=> 2,3,5-Trichloromaleylacetate. 2,3,5-Trichlorodienelactone + H2O <=> 2,3,5-Trichloromaleylacetate (R09136, EC 3.1.1.45). Catalysed by carboxymethylenebutenolidase: DA70_00675.
* 2,3,5-Trichloromaleylacetate <=> 2,4-Dichloro-3-oxoadipate. 2,3,5-Trichloromaleylacetate + 2 NADH + 2 H+ <=> 2,4-Dichloro-3-oxoadipate + 2 NAD+ + Hydrochloric acid (R09137, EC 1.3.1.32). Catalysed by maleylacetate reductase: DA70_09455.
* 2,3,5-Trichloromaleylacetate <=> 2,4-Dichloro-3-oxoadipate. 2,3,5-Trichloromaleylacetate + 2 NADPH + 2 H+ <=> 2,4-Dichloro-3-oxoadipate + 2 NADP+ + Hydrochloric acid (R09138, EC 1.3.1.32). Catalysed by maleylacetate reductase: DA70_09455.
* Benzo[a]pyrene <=> Benzo[a]pyrene-cis-9,10-dihydrodiol. Benzo[a]pyrene + Oxygen + NADH + H+ <=> Benzo[a]pyrene-cis-9,10-dihydrodiol + NAD+ (R09159, EC 1.14.12.12). Catalysed by naphthalene 1,2-dioxygenase ferredoxin component: DA70_21380; naphthalene 1,2-dioxygenase ferredoxin reductase component: DA70_21365.
* 3-Chloro-2-methyldienelactone <=> 3-Chloro-2-methylmaleylacetate. 3-Chloro-2-methyldienelactone + H2O <=> 3-Chloro-2-methylmaleylacetate (R09220, EC 3.1.1.45). Catalysed by carboxymethylenebutenolidase: DA70_00675.
* 2-Chloro-5-methyl-cis-dienelactone <=> 2-Chloro-5-methylmaleylacetate. 2-Chloro-5-methyl-cis-dienelactone + H2O <=> 2-Chloro-5-methylmaleylacetate (R09222, EC 3.1.1.45). Catalysed by carboxymethylenebutenolidase: DA70_00675.
* 2-Chloro-5-methylmaleylacetate <=> 5-Methylmaleylacetate. 2-Chloro-5-methylmaleylacetate + NADH + H+ <=> 5-Methylmaleylacetate + NAD+ + Hydrochloric acid (R09223, EC 1.3.1.32). Catalysed by maleylacetate reductase: DA70_09455.
* 5-Methylmaleylacetate <=> 2-Methyl-3-oxoadipate. 5-Methylmaleylacetate + NADH + H+ <=> 2-Methyl-3-oxoadipate + NAD+ (R09224, EC 1.3.1.32). Catalysed by maleylacetate reductase: DA70_09455.
* 2,4-Dinitrotoluene <=> 4-Methyl-5-nitrocatechol. 2,4-Dinitrotoluene + NADH + Oxygen + H+ <=> 4-Methyl-5-nitrocatechol + NAD+ + Nitrite (R09233, EC 1.14.12.24). Catalysed by naphthalene 1,2-dioxygenase ferredoxin component: DA70_21380; naphthalene 1,2-dioxygenase ferredoxin reductase component: DA70_21365.
* Ethanol <=> Acetaldehyde. Ethanol + Ubiquinone <=> Acetaldehyde + Ubiquinol (R09479, EC 1.1.5.5). Catalysed by alcohol dehydrogenase (quinone), cytochrome c subunit: DA70_07795.
* Methanesulfonic acid <=> Sulfite. Methanesulfonic acid + NADH + H+ + Oxygen <=> Formaldehyde + NAD+ + Sulfite + H2O (R09513, EC 1.14.13.111). Catalysed by toluene monooxygenase electron transfer component: DA70_22375; methanesulfonate monooxygenase subunit alpha: DA70_22340; methanesulfonate monooxygenase subunit beta: DA70_22345.
* 3,4-Didehydroadipyl-CoA semialdehyde <=> 3,4-Didehydroadipyl-CoA. 3,4-Didehydroadipyl-CoA semialdehyde + NADP+ + H2O <=> 3,4-Didehydroadipyl-CoA + NADPH + H+ (R09554, EC 1.2.1.77). Catalysed by 3,4-dehydroadipyl-CoA semialdehyde dehydrogenase: DA70_23840.
* 2,6-Dihydroxybenzoate <=> Resorcinol. 2,6-Dihydroxybenzoate <=> Resorcinol + CO2 (R11353, EC 4.1.1.103). Catalysed by gamma-resorcylate decarboxylase: DA70_09465.
* Resorcinol <=> Benzene-1,2,4-triol. Resorcinol + FADH2 + Oxygen <=> Benzene-1,2,4-triol + FAD + H2O (R11348, EC 1.14.14.27). Catalysed by resorcinol 4-hydroxylase (FADH2): DA70_09470; resorcinol 4-hydroxylase (FADH2) reductase component: DA70_09475.
* Oxamate <=> Ammonia + Oxalate. Oxamate + H2O <=> Oxalate + Ammonia (R11617, EC 3.5.1.126). Catalysed by oxamate amidohydrolase: DA70_03505, DA70_11670, DA70_20015.
* 3,24-Dioxocholest-4-en-26-oyl-CoA <=> 3-Oxochol-4-en-24-oyl-CoA. 3,24-Dioxocholest-4-en-26-oyl-CoA + CoA <=> 3-Oxochol-4-en-24-oyl-CoA + Propanoyl-CoA (R13467, EC 2.3.1.16). Catalysed by acetyl-CoA acyltransferase: DA70_12345.
* 3,22-Dioxochol-4-en-24-oyl-CoA <=> 3-Oxopregnene-20-carboxyl-CoA. 3,22-Dioxochol-4-en-24-oyl-CoA + CoA <=> 3-Oxopregnene-20-carboxyl-CoA + Acetyl-CoA (R13471, EC 2.3.1.16). Catalysed by acetyl-CoA acyltransferase: DA70_12345.
* 3-[(3aS,4S,5R,7aS)-5-Hydroxy-7a-methyl-1-oxooctahydro-1H-inden-4-yl]-3-oxopropanoyl-CoA <=> (3aS,4S,5R,7aS)-5-Hydroxy-7a-methyl-1-oxooctahydro-1H-indene-4-carboxyl-CoA + Acetyl-CoA. 3-[(3aS,4S,5R,7aS)-5-Hydroxy-7a-methyl-1-oxooctahydro-1H-inden-4-yl]-3-oxopropanoyl-CoA + CoA <=> (3aS,4S,5R,7aS)-5-Hydroxy-7a-methyl-1-oxooctahydro-1H-indene-4-carboxyl-CoA + Acetyl-CoA (R13479, EC 2.3.1.16). Catalysed by acetyl-CoA acyltransferase: DA70_12345.
* 9-Carboxy-6-methyl-3,7-dioxononanoyl-CoA <=> 7-Carboxy-4-methyl-5-oxoheptanoyl-CoA. 9-Carboxy-6-methyl-3,7-dioxononanoyl-CoA + CoA <=> 7-Carboxy-4-methyl-5-oxoheptanoyl-CoA + Acetyl-CoA (R13483, EC 2.3.1.16). Catalysed by acetyl-CoA acyltransferase: DA70_12345.
* 4-Nitrobenzoate <=> 4-Hydroxylaminobenzoate. 4-Nitrobenzoate + 2 NADPH + 2 H+ <=> 4-Hydroxylaminobenzoate + 2 NADP+ + H2O (R13557, EC 1.7.1.-). Catalysed by 4-nitrobenzoate reductase: DA70_06255.

Other genes on the map:
* DA70_07575: carnitine dehydratase [K01796; EC 5.1.99.4]
* DA70_07270: 2Fe-2S ferredoxin [K04755]
* DA70_11115: p-hydroxycinnamoyl CoA hydratase/lyase [K18383; EC 4.1.2.61]

Modules complete in this genome:
* Pentose phosphate pathway, non-oxidative phase, fructose-6P => ribose-5P (M00007)
* Entner-Doudoroff pathway, glucose-6P => glyceraldehyde-3P + pyruvate (M00008)
* Trans-cinnamate degradation, trans-cinnamate => acetyl-CoA (M00545)
* Assimilatory nitrate reduction, nitrate => ammonia (M00531)
* Sulfur oxidation, SOX system, thiosulfate => sulfate (M00595)
* CAM (Crassulacean acid metabolism), dark (M00168)
* Salicylate degradation, salicylate => gentisate (M00638)
* Sulfide oxidation, sulfide => sulfur (M00985)
* Methylcitrate cycle (M00982)
